A KEGG organism pathway
Organism: Xylella fastidiosa MUL0034 (Prokaryotes > Bacteria > other Gammaproteobacteria > Xylella)
Projected from a reference pathway through KEGG orthologs, so not all of it need apply to this organism.
Only part of this genome's gene assignments is listed here.

Genes
- P303_06685: GumD protein [K13656; EC 2.7.8.31]
- P303_06670: glycosyl transferase family 1 [K13657; EC 2.4.1.252]
- P303_06655: glycosyl transferase family 1 [K13659; EC 2.4.1.264]
- P303_06650: beta-1,4-glucosyltransferase [K13660; EC 2.4.1.-]
- P303_06675: acyltransferase [K13663; EC 2.3.1.-]

The pathway described above: Exopolysaccharide biosynthesis - Xylella fastidiosa MUL0034
KEGG pathway xfl00543
Class: Metabolism > Glycan biosynthesis and metabolism
